PlantCoreMetabolism v2.0.0 (cropsinsilico/tissue-specific-FBA-models): salvagepathwaysofpurinenucleosidesII(plant)
Organism: an organism or community that the file does not name
3 reactions.

- H2O + 0.7 H+ + AMP => 0.3 IMP + NH3 + 0.7 aIMP in the cytoplasm. AMP-DEAMINASE-RXN:NIL (EC 3.5.4.6), no gene assigned.
- H2O + 0.7 aIMP + 0.3 IMP + NAD => 0.07 aXANTHOSINE-5-PHOSPHATE + 1.63 H+ + NADH + 0.93 XANTHOSINE-5-PHOSPHATE in the cytoplasm. IMP-DEHYDROG-RXN:NIL (EC 1.1.1.205), no gene assigned.
- 0.35 aATP + Adenosine + 0.65 ATP => 0.85 H+ + 0.5 aADP + 0.5 ADP + AMP in the cytoplasm. ADENOSINE-KINASE-RXN:Adenosine kinase (EC 2.7.1.20), no gene assigned.